Glyoxylate and dicarboxylate metabolism in Erysipelotrichaceae nov ERR1022368
Subsystem of AGORA2 Erysipelotrichaceae nov ERR1022368, a genome-scale metabolic model of Erysipelotrichaceae nov ERR1022368, version 2.01. It holds 3 reactions and 4 genes.

- H+ + (S)-lactaldehyde + NADH <=> (S)-propane-1,2-diol + NAD+ in the cytosol. lacaldehyde reductase (S-propane-1,2-diol forming) (EC 1.1.1.77), encoded by ERR1022368.contigs.RAST.CDS.727.
- 2-phosphonatoglycolate(3-) + H2O => glycolate + phosphate in the cytosol. Phosphoglycolate Phosphatase (EC 3.1.3.18), encoded by ERR1022368.contigs.RAST.CDS.605.
- L-tartrate => H2O + Oxaloacetate in the cytosol. L(+)-tartrate dehydratase (EC 4.2.1.32), encoded by ERR1022368.contigs.RAST.CDS.292 or ERR1022368.contigs.RAST.CDS.291.